One subsystem of Mergem of iYO844 translated to bigg (mergem v1.1.0) (felipeg210303/B.-subtilis-FBA), a genome-scale metabolic model of Bacillus subtilis subsp. subtilis str. 168: 4 reactions and 3 genes.
The model file names no subsystems; reactions are grouped by the subsystem or pathway that their identifiers have in BiGG, VMH, KEGG or MetaCyc, so a group may be only a fragment of its pathway.

reaction | equation | compartment | EC | gene rule | PMID
Glycerophosphodiester phosphodiesterase (Glycerophosphoglycerol) | Glycerophosphoglycerol + H2O => Glycerol 3-phosphate + Glycerol + H+ | cytosol | 3.1.4.46 | glpQA | -
Glycerol 3 phosphate dehydrogenase  menaquinone 7 | Glycerol 3-phosphate + Menaquinone 7 => Dihydroxyacetone phosphate + Menaquinol 7 | cytosol | - | glpD | -
Glycerol kinase | ATP + Glycerol => ADP + Glycerol 3-phosphate + H+ | cytosol | 2.7.1.30 | glpK | -
Glycerophosphodiester phosphodiesterase (Glycerophosphoethanolamine) | Sn-Glycero-3-phosphoethanolamine + H2O => Ethanolamine + Glycerol 3-phosphate + H+ | cytosol | 3.1.4.46, 3.1.4.2 | glpQA | -

Genes: glpD, glpK, glpQA

Subsystem: Glycerophospholipid metabolism